A KEGG organism pathway
Organism: Microbulbifer sp. YPW1 (Prokaryotes > Bacteria > other Gammaproteobacteria > Microbulbifer)
The steps and any description are KEGG's general ones. This genome's genes are matched to them by orthology.
Only part of this genome's gene assignments is listed here.

Reactions
L-Glutamate <=> Ammonia + 2-Oxoglutarate. L-Glutamate + NADP+ + H2O <=> 2-Oxoglutarate + Ammonia + NADPH + H+ (R00248, EC 1.4.1.13). Catalysed by glutamate synthase (NADPH) large chain: gltB (HUW35_05425).
L-Glutamine + 2-Oxoglutarate => L-Glutamate. 2 L-Glutamate + NADP+ <=> L-Glutamine + 2-Oxoglutarate + NADPH + H+ (R00114, EC 1.4.1.13). Catalysed by glutamate synthase (NADPH) large chain: gltB.
L-Glutamine => Ammonia + L-Glutamate. L-Glutamine + H2O <=> L-Glutamate + Ammonia (R00256, EC 6.3.5.5). Catalysed by carbamoyl-phosphate synthase large subunit: carB (HUW35_02585); carbamoyl-phosphate synthase small subunit: carA (HUW35_02590).
L-Glutamine => Carbamoyl phosphate. 2 ATP + L-Glutamine + HCO3- + H2O <=> 2 ADP + Orthophosphate + L-Glutamate + Carbamoyl phosphate (R00575, EC 6.3.5.5). Catalysed by carbamoyl-phosphate synthase large subunit: carB; carbamoyl-phosphate synthase small subunit: carA.
L-Glutamine => 5-Phosphoribosylamine. 5-Phosphoribosylamine + Diphosphate + L-Glutamate <=> L-Glutamine + 5-Phospho-alpha-D-ribose 1-diphosphate + H2O (R01072, EC 2.4.2.14). Catalysed by amidophosphoribosyltransferase: purF (HUW35_18590).
(S)-1-Pyrroline-5-carboxylate <=> L-Glutamate. (S)-1-Pyrroline-5-carboxylate + NAD+ + 2 H2O <=> L-Glutamate + NADH + H+ (R00707, EC 1.2.1.88). Catalysed by RHH-type transcriptional regulator, proline utilization regulon repressor / proline dehydrogenase / delta 1-pyrroline-5-carboxylate dehydrogenase: putA (HUW35_16625).
(S)-1-Pyrroline-5-carboxylate <=> L-Glutamate. (S)-1-Pyrroline-5-carboxylate + NADP+ + 2 H2O <=> L-Glutamate + NADPH + H+ (R00708, EC 1.2.1.88). Catalysed by RHH-type transcriptional regulator, proline utilization regulon repressor / proline dehydrogenase / delta 1-pyrroline-5-carboxylate dehydrogenase: putA.
Pyruvate => L-Alanine. L-Alanine + NAD+ + H2O <=> Pyruvate + Ammonia + NADH + H+ (R00396, EC 1.4.1.1). Catalysed by alanine dehydrogenase: ald (HUW35_12225).
L-Aspartate => Oxaloacetate. L-Aspartate + H2O + Oxygen <=> Oxaloacetate + Ammonia + Hydrogen peroxide (R00357, EC 1.4.3.16). Catalysed by L-aspartate oxidase: nadB (HUW35_17935).
L-Asparagine => L-Aspartate. L-Asparagine + H2O <=> L-Aspartate + Ammonia (R00485, EC 3.5.1.1). Catalysed by L-asparaginase: HUW35_04435.
N6-(1,2-Dicarboxyethyl)-AMP => Fumarate. N6-(1,2-Dicarboxyethyl)-AMP <=> Fumarate + AMP (R01083, EC 4.3.2.2). Catalysed by adenylosuccinate lyase: purB (HUW35_15865).
N-(L-Arginino)succinate => Fumarate. N-(L-Arginino)succinate <=> Fumarate + L-Arginine (R01086, EC 4.3.2.1). Catalysed by argininosuccinate lyase: argH (HUW35_05685).

Name of this pathway: Alanine, aspartate and glutamate metabolism - Microbulbifer sp. YPW1
KEGG pathway micy00250
Class: Metabolism > Amino acid metabolism
